D-Glutamine and D-glutamate metabolism in an organism or community that the file does not name
Subsystem of S5_Dataset_SDH_Coupling (fcentler/microbialSim), a genome-scale metabolic model of an organism or community that the file does not name. It holds 3 reactions and 4 genes.

reaction | equation | compartment | EC | gene rule | PMID
glutamate racemase | L-Glutamate <=> D-Glutamate | cytoplasm | 5.1.1.3 | Sfum_3010 or Sfum_3052 | -
UDP-N-acetylmuramoyl-L-alanine:D-glutamate ligase(ADP-forming) | ATP + D-Glutamate + UDP-N-acetylmuramoyl-L-alanine <=> ADP + Orthophosphate + H+ + UDP-N-acetylmuramoyl-L-alanyl-D-glutamate | cytoplasm | 6.3.2.9 | Sfum_3468 | -
UDP-N-acetylmuramate:L-alanine ligase (ADP-forming) | ATP + L-Alanine + UDP-N-acetylmuramate <=> ADP + Orthophosphate + H+ + UDP-N-acetylmuramoyl-L-alanine | cytoplasm | 6.3.2.8 | Sfum_3470 | -

Genes: Sfum_3010, Sfum_3052, Sfum_3468, Sfum_3470